Leukotriene metabolism in Homo sapiens
Subsystem of model_modified (SysBioChalmers/EnzymeConstrained_humanModels), a genome-scale metabolic model of Homo sapiens. It holds 136 reactions and 129 genes.

- H2O + leukotriene A4 => leukotriene B4 in the cytosol. HMR_1080 (EC 3.3.2.6, 3.4.11.6), encoded by LTA4H or RNPEP. PMID 6490615, 2995393.
- leukotriene B4 + NAD+ => 12-keto-LTB4 + H+ + NADH in the cytosol. HMR_1100 (EC 1.1.1.184), encoded by DHRS4 or CBR1 or CBR3. PMID 9862787, 11368003, 9799565.
- 12-keto-LTB4 + GSH <=> 12-oxo-c-LTB3 in the cytosol. HMR_1119 (EC 2.5.1.18), encoded by GSTO2 or GSTP1 or MGST2 or GSTT2 or GSTZ1 or GSTT2B or GSTM1 or GSTM3 or MGST3 or PTGES or GSTO1 or GSTM4 or GSTA4 or GSTK1 or GSTM2. PMID 8244977.
- 10,11-dihydro-12R-hydroxy-LTC4 + NADP+ <=> 12-oxo-c-LTB3 + H+ + NADPH in the cytosol. HMR_1123 (EC 1.1.1.184), encoded by DHRS4 or CBR1 or CBR3. PMID 8244977.
- 12-keto-LTB4 + H+ + NADH => 10,11-dihydro-12-oxo-LTB4 + NAD+ in the cytosol. HMR_1228 (EC 1.3.1.-), encoded by PTGR1 or HSD17B12. PMID 9862787, 8244977.
- 10,11-dihydro-12-oxo-LTB4 + H+ + NADPH => 10,11-dihydro-LTB4 + NADP+ in the cytosol. HMR_1231 (EC 1.1.1.184), encoded by DHRS4 or CBR1 or CBR3. PMID 9862787, 8244977.
- 10,11-dihydro-LTB4-CoA + AMP + PPi <=> 10,11-dihydro-LTB4 + ATP + CoA in the cytosol. HMR_1263 (EC 6.2.1.3), encoded by ACSL4 or ACSBG1 or ACSL3 or ACSL1. PMID 9784915.
- 10,11-dihydro-12-epi-LTB4 + NADP+ <=> 10,11-dihydro-12-oxo-LTB4 + H+ + NADPH in the cytosol. Carbonyl Reductase (NADPH) (EC 1.1.1.184), encoded by DHRS4 or CBR1 or CBR3.
- H+ + leukotriene C4 => 5-L-gamma-glutamyl + LTD4 in the extracellular. Gamma-Glutamyltransferase (EC 2.3.2.2), encoded by GGT1 or GGT7. PMID 6122208.
- H2O + LTD4 => glycine + leukotriene E4 in the extracellular. Membrane Dipeptidase (EC 3.4.13.19), encoded by DPEP1. PMID 3563417, 6293969.
- CoA + H+ + N-acetyl-LTE4 <=> acetyl-CoA + leukotriene E4 in the cytosol. HMR_1088 (EC 2.3.1.-), encoded by ZDHHC6 or HHAT or LPCAT2 or NAT14 or SH3GLB1 or ZDHHC8 or PNPLA3 or NAA10 or PORCN or PLA2G15 or YKT6 or NAT9 or NAA40 or LPCAT3 or NAA50 or NAA60 or LPGAT1 or MBOAT7 or NAT10 or ZDHHC4 or ESCO1 or MBOAT2 or NAT8 or LIPT1 or LPCAT1 or ZDHHC7 or ZDHHC5 or ZDHHC1 or ZDHHC12 or ZDHHC3 or ZDHHC19 or NAT16 or ZDHHC16 or ESCO2 or MBOAT1 or LCLAT1 or NAA20 or ZDHHC24 or ZDHHC14 or ZDHHC21 or LPCAT4 or ZDHHC13 or ZDHHC20 or ZDHHC23 or ZDHHC17 or ZDHHC9 or ZDHHC11 or ZDHHC18 or ZDHHC11B or NAA80. PMID 9870464, 9755286, 10833489, 9526099.
- CoA + H+ + N-acetyl-LTE4 <=> acetyl-CoA + leukotriene E4 in the nucleus. HMR_1091 (EC 2.3.1.-), encoded by ZDHHC6 or HHAT or LPCAT2 or NAT14 or SH3GLB1 or ZDHHC8 or PNPLA3 or NAA10 or PORCN or PLA2G15 or YKT6 or NAT9 or NAA40 or LPCAT3 or NAA50 or NAA60 or LPGAT1 or MBOAT7 or NAT10 or ZDHHC4 or ESCO1 or MBOAT2 or NAT8 or LIPT1 or LPCAT1 or ZDHHC7 or ZDHHC5 or ZDHHC1 or ZDHHC12 or ZDHHC3 or ZDHHC19 or NAT16 or ZDHHC16 or ESCO2 or MBOAT1 or LCLAT1 or NAA20 or ZDHHC24 or ZDHHC14 or ZDHHC21 or LPCAT4 or ZDHHC13 or ZDHHC20 or ZDHHC23 or ZDHHC17 or ZDHHC9 or ZDHHC11 or ZDHHC18 or ZDHHC11B or NAA80. PMID 9870464, 9755286, 10833489, 9526099.
- 13,14-dihydro-15-oxo-lipoxin A4 + NADP+ <=> 15-oxo-lipoxin A4 + H+ + NADPH in the cytosol. HMR_1098 (EC 1.1.1.-), encoded by HSD17B14 or HSD3B7 or DHRS2 or HTATIP2 or RDH10 or MDH1B or RDH12 or CBR4 or CTBP1 or RDH13 or BDH2 or HSD11B1L or WWOX or AKR1C1 or ADH5 or HSD17B11 or HSD17B8 or RDH14. PMID 10837478.
- 15-oxo-lipoxin A4 + H+ + NADH <=> lipoxin A4 + NAD+ in the cytosol. HMR_1097 (EC 1.1.1.141), encoded by HPGD.
- 13,14-dihydro-15-oxo-lipoxin A4 + H+ + NADPH <=> 13,14-dihydro-lipoxin A4 + NADP+ in the cytosol. HMR_1099 (EC 1.1.1.141), encoded by HPGD.
- leukotriene B4 + NAD+ => 12-keto-LTB4 + H+ + NADH in the mitochondria. HMR_1101 (EC 1.1.1.184), encoded by DHRS4 or CBR1 or CBR3. PMID 9862787, 11368003, 9799565.
- 12-keto-LTB4 + GSH <=> 12-oxo-c-LTB3 in the mitochondria. HMR_1120 (EC 2.5.1.18), encoded by GSTO2 or GSTP1 or MGST2 or GSTT2 or GSTZ1 or GSTT2B or GSTM1 or GSTM3 or MGST3 or PTGES or GSTO1 or GSTM4 or GSTA4 or GSTK1 or GSTM2. PMID 8244977.
- 10,11-dihydro-12R-hydroxy-LTC4 + NADP+ <=> 12-oxo-c-LTB3 + H+ + NADPH in the mitochondria. HMR_1124 (EC 1.1.1.184), encoded by DHRS4 or CBR1 or CBR3. PMID 8244977.
- 12-keto-LTB4 + H+ + NADH => 10,11-dihydro-12-oxo-LTB4 + NAD+ in the mitochondria. HMR_1229 (EC 1.3.1.-), encoded by PTGR1 or HSD17B12. PMID 9862787, 8244977.
- 10,11-dihydro-12-oxo-LTB4 + H+ + NADPH => 10,11-dihydro-LTB4 + NADP+ in the mitochondria. HMR_1232 (EC 1.1.1.184), encoded by DHRS4 or CBR1 or CBR3. PMID 9862787, 8244977.
- 10,11-dihydro-LTB4-CoA + AMP + PPi <=> 10,11-dihydro-LTB4 + ATP + CoA in the mitochondria. HMR_1264 (EC 6.2.1.3), encoded by ACSL4 or ACSBG1 or ACSL3 or ACSL1. PMID 9784915.
- 10,11-dihydro-12-epi-LTB4 + NADP+ <=> 10,11-dihydro-12-oxo-LTB4 + H+ + NADPH in the mitochondria. HMR_1281 (EC 1.1.1.184), encoded by DHRS4 or CBR1 or CBR3.
- leukotriene B4 + NADP+ => 12-keto-LTB4 + H+ + NADPH in the mitochondria. Carbonyl Reductase (NADPH) (EC 1.1.1.184), encoded by DHRS4 or CBR1 or CBR3. PMID 7929234, 1326548.
- leukotriene B4 + NAD+ => 12-keto-LTB4 + H+ + NADH in the endoplasmic reticulum. HMR_1103 (EC 1.1.1.184), encoded by DHRS4 or CBR1 or CBR3. PMID 9862787, 11368003, 9799565.
- 12-keto-LTB4 + GSH <=> 12-oxo-c-LTB3 in the endoplasmic reticulum. HMR_1121 (EC 2.5.1.18), encoded by GSTO2 or GSTP1 or MGST2 or GSTT2 or GSTZ1 or GSTT2B or GSTM1 or GSTM3 or MGST3 or PTGES or GSTO1 or GSTM4 or GSTA4 or GSTK1 or GSTM2. PMID 8244977.
- leukotriene B4 + NADP+ => 12-keto-LTB4 + H+ + NADPH in the peroxisome. HMR_1105 (EC 1.1.1.184), encoded by DHRS4 or CBR1 or CBR3. PMID 7929234, 1326548.
- 12-keto-LTB4 + GSH <=> 12-oxo-c-LTB3 in the peroxisome. HMR_1122 (EC 2.5.1.18), encoded by GSTO2 or GSTP1 or MGST2 or GSTT2 or GSTZ1 or GSTT2B or GSTM1 or GSTM3 or MGST3 or PTGES or GSTO1 or GSTM4 or GSTA4 or GSTK1 or GSTM2. PMID 8244977.
- 10,11-dihydro-12R-hydroxy-LTC4 + NADP+ <=> 12-oxo-c-LTB3 + H+ + NADPH in the peroxisome. HMR_1125 (EC 1.1.1.184), encoded by DHRS4 or CBR1 or CBR3. PMID 8244977.
- 12-keto-LTB4 + H+ + NADH => 10,11-dihydro-12-oxo-LTB4 + NAD+ in the peroxisome. HMR_1230 (EC 1.3.1.-), encoded by PTGR1 or HSD17B12. PMID 9862787, 8244977.
- 10,11-dihydro-12-oxo-LTB4 + H+ + NADPH => 10,11-dihydro-LTB4 + NADP+ in the peroxisome. HMR_1233 (EC 1.1.1.184), encoded by DHRS4 or CBR1 or CBR3. PMID 9862787, 8244977.
- 10,11-dihydro-LTB4-CoA + AMP + PPi <=> 10,11-dihydro-LTB4 + ATP + CoA in the peroxisome. HMR_1266 (EC 6.2.1.3), encoded by ACSL4 or ACSBG1 or ACSL3 or ACSL1. PMID 9784915.
- 10,11-dihydro-12-epi-LTB4 + NADP+ <=> 10,11-dihydro-12-oxo-LTB4 + H+ + NADPH in the peroxisome. HMR_1282 (EC 1.1.1.184), encoded by DHRS4 or CBR1 or CBR3.
- leukotriene B4 + NAD+ => 12-keto-LTB4 + H+ + NADH in the peroxisome. HMR_1106 (EC 1.1.1.184), encoded by DHRS4 or CBR1 or CBR3. PMID 9862787, 11368003, 9799565.
- 12-oxo-10,11-dihydro-20-COOH-LTB4 + NADP+ <=> 12-oxo-20-carboxy-LTB4 + H+ + NADPH in the cytosol. HMR_1116 (EC 1.1.1.184), encoded by DHRS4 or CBR1 or CBR3. PMID 8244977, 9862787.
- 12-oxo-10,11-dihydro-20-COOH-LTB4 + NADP+ <=> 12-oxo-20-carboxy-LTB4 + H+ + NADPH in the endoplasmic reticulum. HMR_1117 (EC 1.1.1.184), encoded by DHRS4 or CBR1 or CBR3. PMID 8244977, 9862787.
- 20-OH-LTB4 + NAD+ <=> 20-oxo-LTB4 + H+ + NADH in the cytosol. Alcohol Dehydrogenase (EC 1.1.1.1), encoded by ADHFE1 or ADH5. PMID 9862787, 11368003, 9799565.
- 20-COOH-LTB4 + 2 H+ + NADH <=> 20-oxo-LTB4 + H2O + NAD+ in the cytosol. HMR_1132 (EC 1.2.1.3), encoded by ALDH3A2 or ALDH2 or ALDH1B1 or ALDH9A1 or ALDH7A1. PMID 9799565, 9862787, 11368003.
- 20-OH-LTB4 + NAD+ <=> 20-oxo-LTB4 + H+ + NADH in the mitochondria. HMR_1130 (EC 1.1.1.1), encoded by ADHFE1 or ADH5. PMID 9862787, 11368003, 9799565.
- 20-COOH-LTB4 + 2 H+ + NADH <=> 20-oxo-LTB4 + H2O + NAD+ in the mitochondria. HMR_1133 (EC 1.2.1.3), encoded by ALDH3A2 or ALDH2 or ALDH1B1 or ALDH9A1 or ALDH7A1. PMID 9799565, 9862787, 11368003.
- 20-OH-LTB4 + NAD+ <=> 20-oxo-LTB4 + H+ + NADH in the endoplasmic reticulum. HMR_1131 (EC 1.1.1.1), encoded by ADHFE1 or ADH5. PMID 9862787, 11368003, 9799565.
- 20-COOH-LTB4 + 2 H+ + NADH <=> 20-oxo-LTB4 + H2O + NAD+ in the endoplasmic reticulum. HMR_1134 (EC 1.2.1.3), encoded by ALDH3A2 or ALDH2 or ALDH1B1 or ALDH9A1 or ALDH7A1. PMID 9799565, 9862787, 11368003.
- 5-oxo-6-trans-LTB4 + H+ + NADPH <=> 6-trans-LTB4 + NADP+ in the cytosol. HMR_1146 (EC 1.1.1.184), encoded by DHRS4 or CBR1 or CBR3. PMID 9694844.
- 5-oxo-6-trans-LTB4 + H+ + NADPH <=> 6-trans-LTB4 + NADP+ in the mitochondria. HMR_1147 (EC 1.1.1.184), encoded by DHRS4 or CBR1 or CBR3. PMID 9694844.
- 5-oxo-6-trans-LTB4 + H+ + NADPH <=> 6-trans-LTB4 + NADP+ in the peroxisome. HMR_1148 (EC 1.1.1.184), encoded by DHRS4 or CBR1 or CBR3. PMID 9694844.
- 5-oxo-6-trans-LTB4 + H+ + NADPH <=> 6,7-dihydro-5-oxo-LTB4 + NADP+ in the cytosol. HMR_1149, encoded by CYP1B1 or CYP1A1 or CYP2U1 or CYP3A7-CYP3A51P.
- 6,7-dihydro-5-oxo-LTB4 + H+ + NADPH <=> 6,7-dihydro-LTB4 + NADP+ in the cytosol. HMR_1153 (EC 1.14.14.1), encoded by CYP1B1 or CYP1A1 or CYP2U1 or CYP3A7-CYP3A51P. PMID 9694844.
- 5-oxo-12(R)-hydroxy-eicosa-(8E,10E,14Z)-trienoyl-CoA + AMP + PPi <=> 6,7-dihydro-5-oxo-LTB4 + ATP + CoA in the cytosol. HMR_1157 (EC 6.2.1.3), encoded by ACSL4 or ACSBG1 or ACSL3 or ACSL1. PMID 9784915.
- 5-oxo-6-trans-LTB4 + H+ + NADPH <=> 6,7-dihydro-5-oxo-LTB4 + NADP+ in the mitochondria. HMR_1150, encoded by CYP1B1 or CYP1A1 or CYP2U1 or CYP3A7-CYP3A51P.
- 6,7-dihydro-5-oxo-LTB4 + H+ + NADPH <=> 6,7-dihydro-LTB4 + NADP+ in the mitochondria. HMR_1154 (EC 1.14.14.1), encoded by CYP1B1 or CYP1A1 or CYP2U1 or CYP3A7-CYP3A51P. PMID 9694844.
- 5-oxo-12(R)-hydroxy-eicosa-(8E,10E,14Z)-trienoyl-CoA + AMP + PPi <=> 6,7-dihydro-5-oxo-LTB4 + ATP + CoA in the mitochondria. HMR_1158 (EC 6.2.1.3), encoded by ACSL4 or ACSBG1 or ACSL3 or ACSL1. PMID 9784915.
- 5-oxo-6-trans-LTB4 + H+ + NADPH <=> 6,7-dihydro-5-oxo-LTB4 + NADP+ in the endoplasmic reticulum. HMR_1151, encoded by CYP1B1 or CYP1A1 or CYP2U1 or CYP3A7-CYP3A51P.
- 6,7-dihydro-5-oxo-LTB4 + H+ + NADPH <=> 6,7-dihydro-LTB4 + NADP+ in the endoplasmic reticulum. HMR_1155 (EC 1.14.14.1), encoded by CYP1B1 or CYP1A1 or CYP2U1 or CYP3A7-CYP3A51P. PMID 9694844.
- 5-oxo-12(R)-hydroxy-eicosa-(8E,10E,14Z)-trienoyl-CoA + AMP + PPi <=> 6,7-dihydro-5-oxo-LTB4 + ATP + CoA in the endoplasmic reticulum. HMR_1159 (EC 6.2.1.3), encoded by ACSL4 or ACSBG1 or ACSL3 or ACSL1. PMID 9784915.
- 5-oxo-6-trans-LTB4 + H+ + NADPH <=> 6,7-dihydro-5-oxo-LTB4 + NADP+ in the peroxisome. HMR_1152, encoded by CYP1B1 or CYP1A1 or CYP2U1 or CYP3A7-CYP3A51P.
- 6,7-dihydro-5-oxo-LTB4 + H+ + NADPH <=> 6,7-dihydro-LTB4 + NADP+ in the peroxisome. HMR_1156 (EC 1.14.14.1), encoded by CYP1B1 or CYP1A1 or CYP2U1 or CYP3A7-CYP3A51P. PMID 9694844.
- 5-oxo-12(R)-hydroxy-eicosa-(8E,10E,14Z)-trienoyl-CoA + AMP + PPi <=> 6,7-dihydro-5-oxo-LTB4 + ATP + CoA in the peroxisome. HMR_1160 (EC 6.2.1.3), encoded by ACSL4 or ACSBG1 or ACSL3 or ACSL1. PMID 9784915.
- 5-oxo-12(R)-hydroxy-eicosa-(8E,10E,14Z)-trienoyl-CoA + O2 => 5-oxo-12(R)-hydroxy-eicosa-(2E,8E,10E,14Z)-tetraenoyl-CoA + H2O2 in the mitochondria. HMR_1161 (EC 1.3.3.6), encoded by ACOX3 or ACOX1. PMID 7649996.
- 5-oxo-12(R)-hydroxy-eicosa-(2E,8E,10E,14Z)-tetraenoyl-CoA + H2O => 3(S),12(R)-dihydroxy-5-oxo-eicosa-(8E,10E,14Z)-trienoyl-CoA in the mitochondria. HMR_1163 (EC 4.2.1.17), encoded by HADHA and EHHADH and ECHS1. PMID 7649996.
- 3(S),12(R)-dihydroxy-5-oxo-eicosa-(8E,10E,14Z)-trienoyl-CoA + NAD+ => 3,5-dioxo-12(R)-hydroxy-eicosa-(8E,10E,14Z)-trienoyl-CoA + H+ + NADH in the mitochondria. HMR_1165 (EC 1.1.1.35, 1.1.1.211), encoded by HSD17B10 and HADHA and HADH. PMID 7649996.
- 3,5-dioxo-12(R)-hydroxy-eicosa-(8E,10E,14Z)-trienoyl-CoA + CoA => 3-oxo-10(R)-hydroxy-octadeca-(6E,8E,12Z)-trienoyl-CoA + acetyl-CoA in the mitochondria. HMR_1167 (EC 2.3.1.16, 1.1.1.211), encoded by HADHA and HADHB and ACAA2. PMID 7649996.
- 3-oxo-10(R)-hydroxy-octadeca-(6E,8E,12Z)-trienoyl-CoA + H2O => 3-oxo-10(R)-hydroxy-octadeca-(6E,8E,12Z)-trienoate + CoA + H+ in the mitochondria. HMR_1170 (EC 3.1.2.2), encoded by ACOT7 or ACOT2 or ACOT1. PMID 11673457.
- 5-oxo-12(R)-hydroxy-eicosa-(8E,10E,14Z)-trienoyl-CoA + O2 => 5-oxo-12(R)-hydroxy-eicosa-(2E,8E,10E,14Z)-tetraenoyl-CoA + H2O2 in the peroxisome. HMR_1162 (EC 1.3.3.6), encoded by ACOX3 or ACOX1. PMID 7649996.
- 5-oxo-12(R)-hydroxy-eicosa-(2E,8E,10E,14Z)-tetraenoyl-CoA + H2O => 3(S),12(R)-dihydroxy-5-oxo-eicosa-(8E,10E,14Z)-trienoyl-CoA in the peroxisome. HMR_1164 (EC 4.2.1.17), encoded by HADHA and EHHADH and ECI1 and ECI2. PMID 7649996.
- 3(S),12(R)-dihydroxy-5-oxo-eicosa-(8E,10E,14Z)-trienoyl-CoA + NAD+ => 3,5-dioxo-12(R)-hydroxy-eicosa-(8E,10E,14Z)-trienoyl-CoA + H+ + NADH in the peroxisome. HMR_1166 (EC 1.1.1.35, 1.1.1.211), encoded by ACAA1 and EHHADH and HSD17B4. PMID 7649996.
- 3,5-dioxo-12(R)-hydroxy-eicosa-(8E,10E,14Z)-trienoyl-CoA + CoA => 3-oxo-10(R)-hydroxy-octadeca-(6E,8E,12Z)-trienoyl-CoA + acetyl-CoA in the peroxisome. HMR_1168 (EC 2.3.1.16), encoded by ACAA1 and MYO5B. PMID 7649996.
- 3-oxo-10(R)-hydroxy-octadeca-(6E,8E,12Z)-trienoyl-CoA + H2O => 3-oxo-10(R)-hydroxy-octadeca-(6E,8E,12Z)-trienoate + CoA + H+ in the peroxisome. HMR_1171 (EC 3.1.2.2), encoded by ACOT7 or ACOT2 or ACOT1. PMID 11673457.
- 5-oxo-(6E)-12-epi-LTB4 + H+ + NADPH <=> 6-trans-12-epi-LTB4 + NADP+ in the cytosol. HMR_1190 (EC 1.1.1.184), encoded by DHRS4 or CBR1 or CBR3. PMID 9694844.
- 5-oxo-(6E)-12-epi-LTB4 + H+ + NADPH <=> 6-trans-12-epi-LTB4 + NADP+ in the mitochondria. HMR_1191 (EC 1.1.1.184), encoded by DHRS4 or CBR1 or CBR3. PMID 9694844.
- 5-oxo-(6E)-12-epi-LTB4 + H+ + NADPH <=> 6-trans-12-epi-LTB4 + NADP+ in the peroxisome. HMR_1192 (EC 1.1.1.184), encoded by DHRS4 or CBR1 or CBR3. PMID 9694844.
- 5-oxo-(6E)-12-epi-LTB4 + H+ + NADPH <=> 6,7-dihydro-5-oxo-12-epi-LTB4 + NADP+ in the cytosol. HMR_1193 (EC 1.14.14.1), encoded by CYP1B1 or CYP1A1 or CYP2U1 or CYP3A7-CYP3A51P. PMID 9694844.
- 5-oxo-12(S)-hydroxy-eicosa-(8E,10E,14Z)-trienoyl-CoA + AMP + PPi <=> 6,7-dihydro-5-oxo-12-epi-LTB4 + ATP + CoA in the cytosol. HMR_1200 (EC 6.2.1.3), encoded by ACSL4 or ACSBG1 or ACSL3 or ACSL1. PMID 9784915.
- 5-oxo-(6E)-12-epi-LTB4 + H+ + NADPH <=> 6,7-dihydro-5-oxo-12-epi-LTB4 + NADP+ in the mitochondria. HMR_1194 (EC 1.14.14.1), encoded by CYP1B1 or CYP1A1 or CYP2U1 or CYP3A7-CYP3A51P. PMID 9694844.
- 5-oxo-12(S)-hydroxy-eicosa-(8E,10E,14Z)-trienoyl-CoA + AMP + PPi <=> 6,7-dihydro-5-oxo-12-epi-LTB4 + ATP + CoA in the mitochondria. HMR_1201 (EC 6.2.1.3), encoded by ACSL4 or ACSBG1 or ACSL3 or ACSL1. PMID 9784915.
- 5-oxo-(6E)-12-epi-LTB4 + H+ + NADPH <=> 6,7-dihydro-5-oxo-12-epi-LTB4 + NADP+ in the endoplasmic reticulum. HMR_1195 (EC 1.14.14.1), encoded by CYP1B1 or CYP1A1 or CYP2U1 or CYP3A7-CYP3A51P. PMID 9694844.
- 5-oxo-12(S)-hydroxy-eicosa-(8E,10E,14Z)-trienoyl-CoA + AMP + PPi <=> 6,7-dihydro-5-oxo-12-epi-LTB4 + ATP + CoA in the endoplasmic reticulum. HMR_1202 (EC 6.2.1.3), encoded by ACSL4 or ACSBG1 or ACSL3 or ACSL1. PMID 9784915.
- 5-oxo-(6E)-12-epi-LTB4 + H+ + NADPH <=> 6,7-dihydro-5-oxo-12-epi-LTB4 + NADP+ in the peroxisome. HMR_1196 (EC 1.14.14.1), encoded by CYP1B1 or CYP1A1 or CYP2U1 or CYP3A7-CYP3A51P. PMID 9694844.
- 5-oxo-12(S)-hydroxy-eicosa-(8E,10E,14Z)-trienoyl-CoA + AMP + PPi <=> 6,7-dihydro-5-oxo-12-epi-LTB4 + ATP + CoA in the peroxisome. HMR_1203 (EC 6.2.1.3), encoded by ACSL4 or ACSBG1 or ACSL3 or ACSL1. PMID 9784915.
- 5-oxo-12(S)-hydroxy-eicosa-(8E,10E,14Z)-trienoyl-CoA + O2 => 5-oxo-12(S)-hydroxy-eicosa-(2E,8E,10E,14Z)-tetraenoyl-CoA + H2O2 in the mitochondria. HMR_1204 (EC 1.3.3.6), encoded by ACOX3 or ACOX1. PMID 7649996.
- 5-oxo-12(S)-hydroxy-eicosa-(2E,8E,10E,14Z)-tetraenoyl-CoA + H2O => 3(S),12(S)-dihydroxy-5-oxo-eicosa-(8E,10E,14Z)-trienoyl-CoA in the mitochondria. HMR_1206 (EC 4.2.1.17), encoded by HADHA and EHHADH and ECHS1. PMID 7649996.
- 3(S),12(S)-dihydroxy-5-oxo-eicosa-(8E,10E,14Z)-trienoyl-CoA + NAD+ => 3,5-dioxo-12(S)-hydroxy-eicosa-(8E,10E,14Z)-trienoyl-CoA + H+ + NADH in the mitochondria. HMR_1208 (EC 1.1.1.35, 1.1.1.211), encoded by HSD17B10 and HADHA and HADH. PMID 7649996.
- 3,5-dioxo-12(S)-hydroxy-eicosa-(8E,10E,14Z)-trienoyl-CoA + CoA => 3-oxo-10(S)-hydroxy-octadeca-(6E,8E,12Z)-trienoyl-CoA + acetyl-CoA in the mitochondria. HMR_1210 (EC 2.3.1.16, 1.1.1.211), encoded by HADHA and HADHB and ACAA2. PMID 7649996.
- 3-oxo-10(S)-hydroxy-octadeca-(6E,8E,12Z)-trienoyl-CoA + H2O => 3-oxo-10(S)-hydroxy-octadeca-(6E,8E,12Z)-trienoate + CoA + H+ in the mitochondria. HMR_1212 (EC 3.1.2.2), encoded by ACOT7 or ACOT2 or ACOT1. PMID 11673457.
- 5-oxo-12(S)-hydroxy-eicosa-(8E,10E,14Z)-trienoyl-CoA + O2 => 5-oxo-12(S)-hydroxy-eicosa-(2E,8E,10E,14Z)-tetraenoyl-CoA + H2O2 in the peroxisome. HMR_1205 (EC 1.3.3.6), encoded by ACOX3 or ACOX1. PMID 7649996.
- 5-oxo-12(S)-hydroxy-eicosa-(2E,8E,10E,14Z)-tetraenoyl-CoA + H2O => 3(S),12(S)-dihydroxy-5-oxo-eicosa-(8E,10E,14Z)-trienoyl-CoA in the peroxisome. HMR_1207 (EC 4.2.1.17), encoded by HADHA and EHHADH and ECI1 and ECI2. PMID 7649996.
- 3(S),12(S)-dihydroxy-5-oxo-eicosa-(8E,10E,14Z)-trienoyl-CoA + NAD+ => 3,5-dioxo-12(S)-hydroxy-eicosa-(8E,10E,14Z)-trienoyl-CoA + H+ + NADH in the peroxisome. HMR_1209 (EC 1.1.1.35, 1.1.1.211), encoded by ACAA1 and EHHADH and HSD17B4. PMID 7649996.
- 3,5-dioxo-12(S)-hydroxy-eicosa-(8E,10E,14Z)-trienoyl-CoA + CoA => 3-oxo-10(S)-hydroxy-octadeca-(6E,8E,12Z)-trienoyl-CoA + acetyl-CoA in the peroxisome. HMR_1211 (EC 2.3.1.16), encoded by ACAA1 and MYO5B. PMID 7649996.
- 3-oxo-10(S)-hydroxy-octadeca-(6E,8E,12Z)-trienoyl-CoA + H2O => 3-oxo-10(S)-hydroxy-octadeca-(6E,8E,12Z)-trienoate + CoA + H+ in the peroxisome. HMR_1213 (EC 3.1.2.2), encoded by ACOT7 or ACOT2 or ACOT1. PMID 11673457.
- 20-OH-10,11-dihydro-LTB4 + H+ + NADPH + O2 => 10,11-dihydro-20-dihydroxy-LTB4 + H2O + NADP+ in the cytosol. HMR_1236 (EC 1.14.13.30), encoded by CYP4F11. PMID 9862787, 8244977.
- 10,11-dihydro-20-dihydroxy-LTB4 + H+ + NADPH + O2 => 10,11-dihydro-20-trihydroxy-LTB4 + H2O + NADP+ in the cytosol. HMR_1238 (EC 1.14.13.30), encoded by CYP4F11. PMID 9862787, 8244977.
- 10,11-dihydro-20-trihydroxy-LTB4 <=> 20-COOH-10,11-dihydro-LTB4 + H+ + H2O in the cytosol. HMR_1241, no gene assigned.
- 20-COOH-10,11-dihydro-LTB4 + NADP+ => 20-COOH-LTB4 + H+ + NADPH in the cytosol. HMR_1244 (EC 1.1.1.184), encoded by DHRS4 or CBR1 or CBR3. PMID 9862787, 8847485.
- 20-COOH-LTB4 + ATP + CoA <=> 20-CoA-20-oxo-LTB4 + AMP + PPi in the cytosol. HMR_1248 (EC 6.2.1.3), encoded by ACSL4 or ACSBG1 or ACSL3 or ACSL1. PMID 9784915.
- 20-COOH-10,11-dihydro-LTB4 + NADP+ => 20-COOH-LTB4 + H+ + NADPH in the mitochondria. HMR_1245 (EC 1.1.1.184), encoded by DHRS4 or CBR1 or CBR3. PMID 9862787, 8847485.
- 20-COOH-LTB4 + ATP + CoA <=> 20-CoA-20-oxo-LTB4 + AMP + PPi in the mitochondria. HMR_1249 (EC 6.2.1.3), encoded by ACSL4 or ACSBG1 or ACSL3 or ACSL1. PMID 9784915.
- 20-CoA-20-oxo-LTB4 + O2 => (18E)-20-oxo-20-CoA-LTB4 + H2O2 in the mitochondria. HMR_1253 (EC 1.3.3.6), encoded by ACOX3 or ACOX1. PMID 12054595.
- (18E)-20-oxo-20-CoA-LTB4 + H2O => 20-CoA-20-oxo-18r-hydroxy-LTB4 in the mitochondria. HMR_1255 (EC 4.2.1.17), encoded by HADHA and EHHADH and ECHS1. PMID 12054595.
- 20-CoA-20-oxo-18r-hydroxy-LTB4 + NAD+ => 18,20-dioxo-20-CoA-LTB4 + H+ + NADH in the mitochondria. HMR_1257 (EC 1.1.1.35, 1.1.1.211), encoded by HSD17B10 and HADHA and HADH. PMID 12054595.
- 18,20-dioxo-20-CoA-LTB4 + CoA => 18-CoA-18-oxo-dinor-LTB4 + acetyl-CoA in the mitochondria. HMR_1259 (EC 2.3.1.16, 1.1.1.211), encoded by HADHA and HADHB and ACAA2. PMID 12054595.
- 18-CoA-18-oxo-dinor-LTB4 + H2O => CoA + H+ + omega-carboxy-trinor-LTB4 in the mitochondria. HMR_1261 (EC 3.1.2.2), encoded by ACOT7 or ACOT2 or ACOT1. PMID 11673457.
- 20-COOH-10,11-dihydro-LTB4 + NADP+ => 20-COOH-LTB4 + H+ + NADPH in the peroxisome. HMR_1246 (EC 1.1.1.184), encoded by DHRS4 or CBR1 or CBR3. PMID 9862787, 8847485.
- 20-COOH-LTB4 + ATP + CoA <=> 20-CoA-20-oxo-LTB4 + AMP + PPi in the peroxisome. HMR_1251 (EC 6.2.1.3), encoded by ACSL4 or ACSBG1 or ACSL3 or ACSL1. PMID 9784915.
- 20-CoA-20-oxo-LTB4 + O2 => (18E)-20-oxo-20-CoA-LTB4 + H2O2 in the peroxisome. HMR_1254 (EC 1.3.3.6), encoded by ACOX3 or ACOX1. PMID 12054595.
- (18E)-20-oxo-20-CoA-LTB4 + H2O => 20-CoA-20-oxo-18r-hydroxy-LTB4 in the peroxisome. HMR_1256 (EC 4.2.1.17), encoded by HADHA and EHHADH and ECI1 and ECI2. PMID 12054595.
- 20-CoA-20-oxo-18r-hydroxy-LTB4 + NAD+ => 18,20-dioxo-20-CoA-LTB4 + H+ + NADH in the peroxisome. HMR_1258 (EC 1.1.1.35, 1.1.1.211), encoded by ACAA1 and EHHADH and HSD17B4. PMID 12054595.
- 18,20-dioxo-20-CoA-LTB4 + CoA => 18-CoA-18-oxo-dinor-LTB4 + acetyl-CoA in the peroxisome. HMR_1260 (EC 2.3.1.16), encoded by ACAA1 and MYO5B. PMID 12054595.
- 18-CoA-18-oxo-dinor-LTB4 + H2O => CoA + H+ + omega-carboxy-trinor-LTB4 in the peroxisome. HMR_1262 (EC 3.1.2.2), encoded by ACOT7 or ACOT2 or ACOT1. PMID 11673457.
- 20-COOH-LTB4 + ATP + CoA <=> 20-CoA-20-oxo-LTB4 + AMP + PPi in the endoplasmic reticulum. HMR_1250 (EC 6.2.1.3), encoded by ACSL4 or ACSBG1 or ACSL3 or ACSL1. PMID 9784915.
- 10,11-dihydro-LTB4-CoA + AMP + PPi <=> 10,11-dihydro-LTB4 + ATP + CoA in the endoplasmic reticulum. HMR_1265 (EC 6.2.1.3), encoded by ACSL4 or ACSBG1 or ACSL3 or ACSL1. PMID 9784915.
- 10,11-dihydro-LTB4-CoA + O2 => 5(S),12(R)-dihydroxy-eicosa-2,8-trans-6,14-cis-tetraenoyl-CoA + H2O2 in the mitochondria. HMR_1270 (EC 1.3.3.6), encoded by ACOX3 or ACOX1. PMID 11368003, 9862787.
- 5(S),12(R)-dihydroxy-eicosa-2,8-trans-6,14-cis-tetraenoyl-CoA + H2O => 3(S),5(S),12(R)-trihydroxy-eicosa-8-trans-6,14-cis-trienoyl-CoA in the mitochondria. HMR_1272 (EC 4.2.1.17), encoded by HADHA and EHHADH and ECHS1. PMID 11368003, 9862787.
- 3(S),5(S),12(R)-trihydroxy-eicosa-8-trans-6,14-cis-trienoyl-CoA + NAD+ => 3-oxo-5(S),12(R)-dihydroxy-eicosa-8-trans-6,14-cis-trienoyl-CoA + H+ + NADH in the mitochondria. HMR_1274 (EC 1.1.1.35, 1.1.1.211), encoded by HSD17B10 and HADHA and HADH. PMID 11368003, 9862787.
- 3-oxo-5(S),12(R)-dihydroxy-eicosa-8-trans-6,14-cis-trienoyl-CoA + CoA => 3(S),10(R)-OH-octadeca-6-trans-4,12-cis-trienoyl-CoA + acetyl-CoA in the mitochondria. HMR_1276 (EC 2.3.1.16, 1.1.1.211), encoded by HADHA and HADHB and ACAA2. PMID 9862787, 11368003.
- 3(S),10(R)-OH-octadeca-6-trans-4,12-cis-trienoyl-CoA + H2O => 3(S),10(R)-OH-octadeca-6-trans-4,12-cis-trienoate + CoA + H+ in the mitochondria. HMR_1278 (EC 3.1.2.2), encoded by ACOT7 or ACOT2 or ACOT1. PMID 11673457.
- 10,11-dihydro-LTB4-CoA + O2 => 5(S),12(R)-dihydroxy-eicosa-2,8-trans-6,14-cis-tetraenoyl-CoA + H2O2 in the peroxisome. HMR_1271 (EC 1.3.3.6), encoded by ACOX3 or ACOX1. PMID 11368003, 9862787.
- 5(S),12(R)-dihydroxy-eicosa-2,8-trans-6,14-cis-tetraenoyl-CoA + H2O => 3(S),5(S),12(R)-trihydroxy-eicosa-8-trans-6,14-cis-trienoyl-CoA in the peroxisome. HMR_1273 (EC 4.2.1.17), encoded by HADHA and EHHADH and ECI1 and ECI2. PMID 11368003, 9862787.
- 3(S),5(S),12(R)-trihydroxy-eicosa-8-trans-6,14-cis-trienoyl-CoA + NAD+ => 3-oxo-5(S),12(R)-dihydroxy-eicosa-8-trans-6,14-cis-trienoyl-CoA + H+ + NADH in the peroxisome. HMR_1275 (EC 1.1.1.35, 1.1.1.211), encoded by ACAA1 and EHHADH and HSD17B4. PMID 11368003, 9862787.
- 3-oxo-5(S),12(R)-dihydroxy-eicosa-8-trans-6,14-cis-trienoyl-CoA + CoA => 3(S),10(R)-OH-octadeca-6-trans-4,12-cis-trienoyl-CoA + acetyl-CoA in the peroxisome. HMR_1277 (EC 2.3.1.16), encoded by ACAA1 and MYO5B. PMID 9862787, 11368003.
- 3(S),10(R)-OH-octadeca-6-trans-4,12-cis-trienoyl-CoA + H2O => 3(S),10(R)-OH-octadeca-6-trans-4,12-cis-trienoate + CoA + H+ in the peroxisome. HMR_1279 (EC 3.1.2.2), encoded by ACOT7 or ACOT2 or ACOT1. PMID 11673457.
- H+ + leukotriene E4 + NADPH + O2 => 20-hydroxy-LTE4 + H2O + NADP+ in the peroxisome. HMR_1287 (EC 1.14.13.34), no gene assigned. PMID 12054595.
- 20-hydroxy-LTE4 + NAD+ => 20-oxo-LTE4 + H+ + NADH in the peroxisome. HMR_1288 (EC 1.1.1.1), encoded by ADHFE1 or ADH5. PMID 12054595.
- 20-oxo-LTE4 + H2O + NAD+ => 20-COOH-LTE4 + 2 H+ + NADH in the peroxisome. HMR_1289 (EC 1.2.1.3), encoded by ALDH3A2 or ALDH2 or ALDH1B1 or ALDH9A1 or ALDH7A1. PMID 12054595.
- 20-COOH-LTE4-CoA + AMP + PPi <=> 20-COOH-LTE4 + ATP + CoA in the peroxisome. HMR_1290 (EC 6.2.1.3), encoded by ACSL4 or ACSBG1 or ACSL3 or ACSL1. PMID 9784915.
- 20-COOH-LTE4-CoA + O2 => (18E)-20-oxo-20-CoA-LTE4 + H2O2 in the peroxisome. HMR_1291 (EC 1.3.3.6), encoded by ACOX3 or ACOX1. PMID 12054595.
- (18E)-20-oxo-20-CoA-LTE4 + H2O => 18(R)-hydroxy-20-oxo-20-CoA-LTE4 in the peroxisome. HMR_1292 (EC 4.2.1.17), encoded by HADHA and EHHADH and ECI1 and ECI2. PMID 12054595.
- 18(R)-hydroxy-20-oxo-20-CoA-LTE4 + NAD+ => 20-COOH-18-oxo-LTE4-CoA + H+ + NADH in the peroxisome. HMR_1293 (EC 1.1.1.35, 1.1.1.211), encoded by ACAA1 and EHHADH and HSD17B4. PMID 12054595.
- 20-COOH-18-oxo-LTE4-CoA + CoA => acetyl-CoA + omega-COOH-dinor-LTE4-CoA in the peroxisome. HMR_1294 (EC 2.3.1.16), encoded by ACAA1 and MYO5B. PMID 12054595.
- 18-COOH-LTE4 + CoA + H+ <=> H2O + omega-COOH-dinor-LTE4-CoA in the peroxisome. HMR_1295 (EC 3.1.2.2), encoded by ACOT7 or ACOT2 or ACOT1. PMID 11673457.
- O2 + omega-COOH-dinor-LTE4-CoA => 18-COOH-(16E)-dinor-LTE5-CoA + 7 H+ in the peroxisome. HMR_1296 (EC 1.3.3.6), encoded by ACOX3 or ACOX1. PMID 12054595.
- 18-COOH-(15E)-dinor-LTE4-CoA + NADP+ <=> 18-COOH-(16E)-dinor-LTE5-CoA + H+ + NADPH in the peroxisome. HMR_1297 (EC 1.3.1.34), encoded by DECR1 or DECR2. PMID 12054595.
- 16e-18-oxo-18-CoA-dinor-LTE4 <=> 18-COOH-(15E)-dinor-LTE4-CoA in the peroxisome. HMR_1298 (EC 5.3.3.8), encoded by HADHA and EHHADH and ECI1 and ECI2. PMID 12054595.
- 16e-18-oxo-18-CoA-dinor-LTE4 + H2O => 16(S)-hydroxy-18-oxo-18-CoA-LTE4 in the peroxisome. HMR_1299 (EC 4.2.1.17), encoded by HADHA and EHHADH and ECI1 and ECI2. PMID 12054595.
- 16(S)-hydroxy-18-oxo-18-CoA-LTE4 + NAD+ => 16,18-oxo-18-CoA-dinor-LTE4 + H+ + NADH in the peroxisome. HMR_1300 (EC 1.1.1.35, 1.1.1.211), encoded by ACAA1 and EHHADH and HSD17B4. PMID 12054595.
- 16e-18-oxo-18-CoA-dinor-LTE4 + CoA => acetyl-CoA + 5 H+ + omega-COOH-tetranor-LTE3-CoA in the peroxisome. HMR_1301 (EC 2.3.1.16), encoded by ACAA1 and MYO5B.
- 5 H+ + O2 + omega-COOH-tetranor-LTE3-CoA => (13E)-tetranor-16-oxo-16-CoA-LTE4 + H2O2 in the peroxisome. HMR_1303 (EC 1.3.3.6), encoded by ACOX3 or ACOX1.
- (13E)-tetranor-16-oxo-16-CoA-LTE4 + H2O => (13E)-tetranor-16-carboxy-LTE4 + CoA + H+ in the peroxisome. HMR_1304 (EC 3.1.2.2), encoded by ACOT7 or ACOT2 or ACOT1. PMID 11673457.
- H2O + leukotriene C4 => glutamate + LTD4 in the cytosol. HMR_4796 (EC 2.3.2.2), encoded by GGT1 or GGT7 or GGTLC3. PMID 1968061.